Glycerophospholipid metabolism in Blautia producta ATCC 27340 = DSM 2950
Subsystem of 1121114.32 (emmamglass/ProbioticsAndWomensHealth), a genome-scale metabolic model of Blautia producta ATCC 27340 = DSM 2950. It holds 14 reactions and 29 genes.
The model file names no subsystems; reactions are grouped by the subsystem or pathway that their identifiers have in BiGG, VMH, KEGG or MetaCyc, so a group may be only a fragment of its pathway.
Identifiers like bpro:PMF13cell1_04854 are KEGG genes, often of other species, which seem to stand in for this genome's matching genes.

1. cardiolipin synthase (rxn07267_c), EC 2.7.8.-
   2 Phosphatidylglycerol ⇌ Cardiolipin + Glycerol  (cytosol)
   Genes: bpro:PMF13cell1_04854 or anr:Ana3638_18280 or bpro:PMF13cell1_04233 or bco:Bcell_4119 or caba:SBC2_45820 or xph:XppCFBP6546_13635

2. Cdp-Diacylglycerol:Phosphatidylglycerol 3-Phosphatidyltransferase (rxn06081_c), EC 2.7.8.-
   CDP-diacylglycerol + Phosphatidylglycerol ⇌ Cardiolipin + CMP + H+  (cytosol)
   Genes: bpro:PMF13cell1_03668 or bpro:PMF13cell1_05160

3. Phsophatidyl-L-serine carboxy-lyase (rxn06090_c), EC 4.1.1.65
   ps_BS + H+ ⇌ Phosphatidylethanolamine + CO2  (cytosol)
   Genes: lbl:LBL_1850 or lis:LIL_11488 or lst:LSS_02669 or lil:LA_2616 or lmay:DPV73_12325 or bpro:PMF13cell1_04800

4. Glycerophosphodiester phosphodiesterase (Glycerophosphoethanolamine) (rxn29959_c), EC 3.1.4.2, 3.1.4.46
   Glycerophosphoethanolamine + H2O → Aminoethanol + H+ + Glycerol-3-phosphate  (cytosol)
   Genes: bpro:PMF13cell1_04760 or bpro:PMF13cell1_04834 or pow:IJ21_26870 or bpro:PMF13cell1_04057 or cdiv:CPM_0518

5. 1.1.1.8-RXN (rxn37873_c), EC 1.1.1.94
   NAD + Glycerol-3-phosphate ⇌ NADH + H+ + Glycerone-phosphate  (cytosol)
   Genes: lcj:NCTC11976_01318 or bpro:PMF13cell1_04296

6. Glycerol-3-Phosphate Dehydrogenase (Nad(P)+)-(Nadp) (rxn31786_c), EC 1.1.1.94
   NADP + Glycerol-3-phosphate ⇌ NADPH + H+ + Glycerone-phosphate  (cytosol)
   Genes: lcj:NCTC11976_01318 or bpro:PMF13cell1_04296

7. Sn-Glycerol-1-Phosphate:Nad 2-Oxidoreductase (rxn15545_c), EC 1.1.1.261
   DL-Glyceryl 1-phosphate + NAD ⇌ NADH + H+ + Glycerone-phosphate  (cytosol)
   Genes: bpro:PMF13cell1_03987

8. Sn-Glycerol-1-Phosphate:Nadp 2-Oxidoreductase (rxn15546_c), EC 1.1.1.261
   NADP + DL-Glyceryl 1-phosphate ⇌ NADPH + H+ + Glycerone-phosphate  (cytosol)
   Genes: bpro:PMF13cell1_03987

9. RXN-6841 (rxn28327_c), EC 1.1.5.3, 1.1.99.5
   FAD + Glycerol-3-phosphate ⇌ Glycerone-phosphate + FADH2  (cytosol)
   Genes: bpro:PMF13cell1_03119

10. CDPdiacylglycerol:sn-glycerol-3-phosphate 3-phosphatidyltransferase (rxn06045_c), EC 2.7.8.5
   Glycerol-3-phosphate + CDP-diacylglycerol ⇌ Phosphatidylglycerophosphate + CMP + H+  (cytosol)
   Genes: bpro:PMF13cell1_03733

11. CTP:sn-glycerol-3-phosphate cytidylyltransferase (rxn00621_c), EC 2.7.7.39
   CTP + Glycerol-3-phosphate ⇌ CDPglycerol + PPi  (cytosol)

12. Ethanolamine Ammonia-Lyase (Acetaldehyde-Forming) (rxn00539_c), EC 4.3.1.7
   Aminoethanol → NH3 + Acetaldehyde  (cytosol)
   Genes: bpro:PMF13cell1_04120 or bpro:PMF13cell1_04119 or bpro:PMF13cell1_04118

13. Sn-Glycero-3-Phosphocholine Glycerophosphohydrolase (rxn33398_c), EC 3.1.4.2, 3.1.4.46
   Glycerophosphocholine + H2O → Choline + H+ + Glycerol-3-phosphate  (cytosol)
   Genes: bpro:PMF13cell1_04760 or bpro:PMF13cell1_04834 or pow:IJ21_26870 or bpro:PMF13cell1_04057 or cdiv:CPM_0518

14. CTP:phosphatidate cytidyltransferase (rxn06043_c), EC 2.7.7.41
   CTP + 1,2-diacyl-sn-glycerol 3-phosphate ⇌ PPi + CDP-diacylglycerol  (cytosol)
   Genes: spib:G8759_14440 or bpro:PMF13cell1_04512

Genes: lcj:NCTC11976_01318, bpro:PMF13cell1_04296, bpro:PMF13cell1_04854, anr:Ana3638_18280, bpro:PMF13cell1_04233, bco:Bcell_4119, caba:SBC2_45820, xph:XppCFBP6546_13635, lbl:LBL_1850, lis:LIL_11488, lst:LSS_02669, lil:LA_2616, lmay:DPV73_12325, bpro:PMF13cell1_04800, bpro:PMF13cell1_04760, bpro:PMF13cell1_04834, pow:IJ21_26870, bpro:PMF13cell1_04057, cdiv:CPM_0518, bpro:PMF13cell1_03668, bpro:PMF13cell1_05160, bpro:PMF13cell1_03987, bpro:PMF13cell1_04120, bpro:PMF13cell1_04119, bpro:PMF13cell1_04118, spib:G8759_14440, bpro:PMF13cell1_04512, bpro:PMF13cell1_03733, bpro:PMF13cell1_03119